Cardiolipin Biosynthesis CL(22:5(4Z,7Z,10Z,13Z,16Z)/20:2(11Z,14Z)/22:5(4Z,7Z,10Z,13Z,16Z)/22:5(7Z,10Z,13Z,16Z,19Z)) (SMP0330545)

Organism: Mus musculus
Category: Metabolite Pathway / Metabolic

Summary
Cardiolipin (CL) is an important component of the inner mitochondrial membrane where it constitutes about 20% of the total lipid composition. It is essential for the optimal function of numerous enzymes that are involved in mitochondrial energy metabolism (Wikipedia). Cardiolipin biosynthesis occurs mainly in the mitochondria, but there also exists an alternative synthesis route for CDP-diacylglycerol that takes place in the endoplasmic reticulum. This second route may supplement this pathway. All membrane-localized enzymes are coloured dark green in the image. First, dihydroxyacetone phosphate (or glycerone phosphate) from glycolysis is used by the cytosolic enzyme glycerol-3-phosphate dehydrogenase [NAD(+)] to synthesize sn-glycerol 3-phosphate. Second, the mitochondrial outer membrane enzyme glycerol-3-phosphate acyltransferase esterifies an acyl-group to the sn-1 position of sn-glycerol 3-phosphate to form 1-acyl-sn-glycerol 3-phosphate (lysophosphatidic acid or LPA). Third, the enzyme 1-acyl-sn-glycerol-3-phosphate acyltransferase converts LPA into phosphatidic acid (PA or 1,2-diacyl-sn-glycerol 3-phosphate) by esterifying an acyl-group to the sn-2 position of the glycerol backbone. PA is then transferred to the inner mitochondrial membrane to continue cardiolipin synthesis. Fourth, magnesium-dependent phosphatidate cytidylyltransferase catalyzes the conversion of PA into CDP-diacylglycerol. Fifth, CDP-diacylglycerol--glycerol-3-phosphate 3-phosphatidyltransferase synthesizes phosphatidylglycerophosphate (PGP). Sixth, phosphatidylglycerophosphatase and protein-tyrosine phosphatase dephosphorylates PGP to form phosphatidylglycerol (PG). Last, cardiolipin synthase catalyzes the synthesis of cardiolipin by transferring a phosphatidyl group from a second CDP-diacylglycerol to PG. It requires a divalent metal cation cofactor.

Reactions among these elements
1. Dihydroxyacetone phosphate + NADH => Glycerol 3-phosphate + NAD; enzyme: Glycerol-3-phosphate dehydrogenase [NAD(+)], cytoplasmic (Gpd1)
2. Osbondoyl-CoA + Glycerol 3-phosphate => Coenzyme A + LysoPA(22:5(4Z,7Z,10Z,13Z,16Z)/0:0); enzyme: Glycerol-3-phosphate acyltransferase (Gpam)

Proteins
Glycerol-3-phosphate dehydrogenase [NAD(+)], cytoplasmic (Gpd1, P13707); Glycerol-3-phosphate dehydrogenase [NAD(+)], cytoplasmic (Gpd1, Q5DTS5); 1-Acyl-sn-glycerol-3-phosphate acyltransferase epsilon (Agpat5, Q9D1E8); 1-acyl-sn-glycerol-3-phosphate acyltransferase epsilon (Agpat5, Q8CGN6); Phosphatidate cytidylyltransferase 2 (Cds2, Q99L43); Phosphatidate cytidylyltransferase 2 (Cds2, Q6NSU1); CDP-diacylglycerol--glycerol-3-phosphate 3-phosphatidyltransferase, mitochondrial (Pgs1, Q8BHF7); CDP-diacylglycerol--glycerol-3-phosphate 3-phosphatidyltransferase, mitochondrial (Pgs1, Q8R4R7); Phosphatidylglycerophosphatase and protein-tyrosine phosphatase 1 (Ptpmt1, Q66GT5); Phosphatidylglycerophosphatase and protein-tyrosine phosphatase 1 (Ptpmt1, Q9D622); Glycerol-3-phosphate acyltransferase; Cardiolipin synthase

Genes in the diagram
Gpam, Crls1

Metabolites
CDP-DG(22:5(4Z,7Z,10Z,13Z,16Z)/22:5(7Z,10Z,13Z,16Z,19Z)); Coenzyme A; Cytidine monophosphate; Cytidine triphosphate; Dihydroxyacetone phosphate; Eicosadienoyl-CoA; Glycerol 3-phosphate; Hydrogen Ion; LysoPA(22:5(4Z,7Z,10Z,13Z,16Z)/0:0); NAD; NADH; Osbondoyl-CoA; PA(22:5(4Z,7Z,10Z,13Z,16Z)/20:2(11Z,14Z)); PG(16:0/16:0); Phosphate; Pyrophosphate; Water

References
PMID 3027100, PMID 3755721, PMID 3015943, PMID 1721057, PMID 16682971, PMID 16141072